Nitrogen metabolism in an organism or community that the file does not name
Subsystem of ST32115_grampos_2022gapclosed (jeremymchacon/comets_protocols), a genome-scale metabolic model of an organism or community that the file does not name. It holds 12 reactions and 14 genes.
The model file names no subsystems; reactions are grouped by the subsystem or pathway that their identifiers have in BiGG, VMH, KEGG or MetaCyc, so a group may be only a fragment of its pathway.

1. Agmatine deaminase (AGMDA), EC 3.5.3.12
   Agmatine + H2O -> H+ + Ammonium + N-Carbamoylputrescine  (cytosol)
   Genes: ST2845485114

2. N-carbamoylputrescine amidohydrolase (CBPAH)
   2 H+ + 2 H2O + N-Carbamoylputrescine -> Bicarbonate + Ammonium + Putrescine  (cytosol)
   Genes: ST2845484884

3. Cyanate aminohydrolase (CYNTAH), EC 4.2.1.104
   Cyanate + 3 H+ + Bicarbonate -> 2 CO2 + Ammonium  (cytosol)
   Genes: ST2845489601

4. Allantoinase (ALLTN), EC 3.5.2.5
   Allantoin + H2O -> Allantoate + H+  (cytosol)
   Genes: G_ST2845482043 or ST2845484839 or ST2845485502

5. GLYCL 2 (GLYCL_2), EC 2.1.2.10
   CO2 + 5,10-Methylenetetrahydrofolate + Nicotinamide adenine dinucleotide - reduced + Ammonium -> Glycine + Nicotinamide adenine dinucleotide + 5,6,7,8-Tetrahydrofolate  (cytosol)
   Genes: ST2845484035

6. Carboxylic acid dissociation (H2CO3D)
   CO2 + H2O <-> Carbonic acid  (cytosol)
   Genes: G_ST2845482934 or ST2845488696

7. Nitric oxide dioxygenase (NODOx), EC 1.14.12.17
   Nicotinamide adenine dinucleotide - reduced + 2 Nitric oxide + 2 O2 -> H+ + Nicotinamide adenine dinucleotide + 2 Nitrate  (cytosol)
   Genes: ST2845483811

8. Nitrate reductase (Cytochrome c) periplasmic (NO3R3pp)
   4 H+ [cytosol] + Nitrate [cytosol] + 2 Ferrocytochrome C [cytosol] -> H2O [cytosol] + Nitrite [cytosol] + 2 H+ [periplasm] + 2 Ferricytochrome c [cytosol]

9. Nitrite reductase (NADH) (NTRIRx)
   4 H+ + 3 Nicotinamide adenine dinucleotide - reduced + Nitrite -> H2O + 3 Nicotinamide adenine dinucleotide + Ammonium hydroxide  (cytosol)
   Genes: G_ST2845487062 or (G_ST2845484665 and ST2845487060 and ST2845487061)

10. Nitrite reductase (NADPH) (NTRIRy), EC 1.7.1.4
   4 H+ + 3 Nicotinamide adenine dinucleotide phosphate - reduced + Nitrite -> H2O + 3 Nicotinamide adenine dinucleotide phosphate + Ammonium hydroxide  (cytosol)
   Genes: G_ST2845487062 or (G_ST2845484665 and ST2845487060 and ST2845487061)

11. Nitric oxide dioxygenase (NODOy), EC 1.14.12.17
   Nicotinamide adenine dinucleotide phosphate - reduced + 2 Nitric oxide + 2 O2 -> H+ + Nicotinamide adenine dinucleotide phosphate + 2 Nitrate  (cytosol)
   Genes: ST2845483811

12. Ureidoglycolate hydrolase (UGLYCH), EC 3.5.3.19
   2 H+ + H2O + (-)-Ureidoglycolate -> CO2 + Glyoxylate + 2 Ammonium  (cytosol)

Genes: ST2845485114, G_ST2845482043, ST2845484839, ST2845485502, ST2845484884, ST2845489601, ST2845484035, G_ST2845482934, ST2845488696, ST2845483811, G_ST2845487062, G_ST2845484665, ST2845487060, ST2845487061